One subsystem of Path2Models BMID000000142441, a genome-scale metabolic model of Pseudomonas aeruginosa M18: 17 reactions and 21 genes.
The model assigns no subsystems; reactions are grouped by the KEGG pathway of their KEGG reaction, so a group may be only a fragment of its pathway. Arrows are two-way because the pipeline did not curate directions.

reaction | equation | compartment | EC | gene rule | PMID
Biotinyl-5'-AMP:apo-[carboxylase] ligase (AMP-forming) | H(+) + AMP + Holo-[carboxylase] <=> biotinyl-5'-AMP + Apo-[carboxylase] | intracellular | 6.3.4.10, 6.3.4.11, 6.3.4.15, 6.3.4.9 | PAM18_0650 | -
biotin:CoA ligase (AMP-forming) | H(+) + ATP + biotin <=> diphosphate(3-) + biotinyl-5'-AMP | intracellular | 6.2.1.11, 6.3.4.10, 6.3.4.11, 6.3.4.15, 6.3.4.9 | PAM18_0650 | -
7,8-Diaminononanoate:carbon-dioxide cyclo-ligase | 3 H(+) + dethiobiotin(1-) + ADP + phosphate <=> 7,8-diaminononanoate cation + CO(2) + ATP | intracellular | 6.3.3.3 | PAM18_0503 | -
6-Carboxyhexanoyl-CoA:L-alanine C-carboxyhexanoyltransferase (decarboxylating) | H(+) + L-alanine zwitterion + pimeloyl-CoA(5-) <=> 8-amino-7-oxononanoic acid zwitterion + CoA + CO(2) | intracellular | 2.3.1.47 | PAM18_0500 | -
S-Adenosyl-L-methionine:8-amino-7-oxononanoate aminotransferase | 8-amino-7-oxononanoic acid zwitterion + S-adenosyl-L-methionine <=> 7,8-diaminononanoate cation + S-adenosyl-4-methylthio-2-oxobutanoate | intracellular | 2.6.1.62 | PAM18_0420 | -
RXN-11484.c | 8-amino-7-oxononanoic acid zwitterion + CO(2) + holo-[acyl-carrier protein] <=> Pimelyl-[acyl-carrier protein] + L-alanine zwitterion | intracellular | 2.3.1.47 | PAM18_0500 | -
pimelyl-[acyl-carrier protein] methyl ester hydrolase | Pimelyl-[acyl-carrier protein] + methanol <=> Pimelyl-[acyl-carrier protein] methyl ester + H2O | intracellular | 3.1.1.85 | PAM18_0501 | -
pimelyl-[acyl-carrier protein]-methyl-ester:NADP+ oxidoreductase | H(+) + NADPH + Enoylpimeloyl-[acp] methyl ester <=> Pimelyl-[acyl-carrier protein] methyl ester + NADP(+) | intracellular | 1.3.1.10 | PAM18_3238 | -
3-hydroxyglutaryl-[acp]-methyl-ester:NADP+ oxidoreductase | H(+) + NADPH + 3-Ketoglutaryl-[acp] methyl ester <=> NADP(+) + 3-Hydroxyglutaryl-[acp] methyl ester | intracellular | 1.1.1.100 | PAM18_0182 or PAM18_0851 or PAM18_1994 or PAM18_3217 or PAM18_3661 or PAM18_4480 or PAM18_4895 or PAM18_5646 | -
3-hydroxyglutaryl-[acp]-methyl-ester hydro-lyase | H2O + Enoylglutaryl-[acp] methyl ester <=> 3-Hydroxyglutaryl-[acp] methyl ester | intracellular | 4.2.1.59 | PAM18_1301 | -
glutaryl-[acp]-methyl-ester:NADP+ oxidoreductase | H(+) + NADPH + Enoylglutaryl-[acp] methyl ester <=> NADP(+) + Glutaryl-[acp] methyl ester | intracellular | 1.3.1.10 | PAM18_3238 | -
glutaryl-[acp]-methyl-ester:malonyl-[acyl-carrier protein] C-acyltransferase (decarboxylating) | CO(2) + holo-[acyl-carrier protein] + 3-Ketopimeloyl-[acp] methyl ester <=> carboxyacetyl-[acyl-carrier protein] + Glutaryl-[acp] methyl ester | intracellular | 2.3.1.179, 2.3.1.41 | PAM18_0100 or PAM18_3438 or PAM18_1996 or PAM18_3535 | -
S-adenosyl-L-methionine:malonyl-CoA O-methyltransferase | H(+) + S-adenosyl-L-homocysteine + Malonyl-[acp] methyl ester <=> S-adenosyl-L-methionine + carboxyacetyl-[acyl-carrier protein] | intracellular | 2.1.1.197 | PAM18_0502 | -
dethiobiotin:sulfur sulfurtransferase | 2 H(+) + dethiobiotin(1-) + 2 S-adenosyl-L-methionine + 2 e(-) + a sulfur acceptor <=> biotin + 2 5'-deoxyadenosine + 2 L-methionine zwitterion | intracellular | 2.8.1.6 | PAM18_0499 | -
malonyl-[acyl-carrier protein]-methyl-ester:malonyl-[acyl-carrier protein] C-acyltransferase | CO(2) + holo-[acyl-carrier protein] + 3-Ketoglutaryl-[acp] methyl ester <=> carboxyacetyl-[acyl-carrier protein] + Malonyl-[acp] methyl ester | intracellular | 2.3.1.179, 2.3.1.41 | PAM18_0100 or PAM18_3438 or PAM18_1996 or PAM18_3535 | -
3-hydroxypimeloyl-[acp]-methyl-ester:NADP+ oxidoreductase | H(+) + NADPH + 3-Ketopimeloyl-[acp] methyl ester <=> NADP(+) + 3-Hydroxypimeloyl-[acp] methyl ester | intracellular | 1.1.1.100 | PAM18_0182 or PAM18_0851 or PAM18_1994 or PAM18_3217 or PAM18_3661 or PAM18_4480 or PAM18_4895 or PAM18_5646 | -
3-hydroxypimeloyl-[acp]-methyl-ester hydro-lyase | H2O + Enoylpimeloyl-[acp] methyl ester <=> 3-Hydroxypimeloyl-[acp] methyl ester | intracellular | 4.2.1.59 | PAM18_1301 | -

Subsystem: Biotin metabolism